Fatty acid biosynthesis in Rhodopseudomonas palustris BisB18
Subsystem of KBase model GCF_000013745.1, a genome-scale metabolic model of Rhodopseudomonas palustris BisB18. It holds 30 reactions and 33 genes.
The model file names no subsystems; reactions are grouped by the subsystem or pathway that their identifiers have in BiGG, VMH, KEGG or MetaCyc, so a group may be only a fragment of its pathway.

1. biotin-carboxyl-carrier-protein:carbon-dioxide ligase (ADP-forming) (rxn06672_c0), EC 6.3.4.14
   ATP + H2CO3 + Holo-[carboxylase] <-> ADP + Phosphate + H+ + Carboxybiotin-carboxyl-carrier protein  (cytosol)
   Genes: RPC_RS14370 and RPC_RS14375

2. Dodecanoyl-[acyl-carrier protein]:malonyl-CoA C-acyltransferase(decarboxylating, oxoacyl- and enoyl-reducing) (rxn05324_c0), EC 1.3.1.9, 2.3.1.86
   NADH + 2 H+ + (2E)-Dodecenoyl-[acp] -> NAD + Dodecanoyl-ACP  (cytosol)
   Genes: RPC_RS15975 and RPC_RS01750 and RPC_RS05730 and RPC_RS10015

3. dodecanoyl-[acyl-carrier-protein]:malonyl-[acyl-carrier-protein] C-acyltransferase (decarboxylating) (rxn05345_c0), EC 2.3.1.179, 2.3.1.180, 2.3.1.41
   Dodecanoyl-ACP + Malonyl-acyl-carrierprotein- -> CO2 + 3-oxotetradecanoyl-acp + ACP  (cytosol)
   Genes: (RPC_RS11490 and RPC_RS13395 and RPC_RS10540 and RPC_RS14035) or RPC_RS01755

4. (3R)-3-Hydroxytetradecanoyl-[acyl-carrier-protein]:NADP+ oxidoreductase (rxn05342_c0), EC 1.1.1.100, 2.3.1.85, 2.3.1.86
   NADP + HMA <-> NADPH + 3-oxotetradecanoyl-acp  (cytosol)
   Genes: RPC_RS11480

5. [Acyl-carrier-protein] acetyltransferase (rxn05458_c0)
   CoA + H+ + hexadecanoyl-acp <-> Palmitoyl-CoA + ACP  (cytosol)
   Genes: RPC_RS22995 and RPC_RS11470

6. Malonyl-CoA:[acyl-carrier-protein] S-malonyltransferase (rxn05465_c0), EC 2.3.1.39, 2.3.1.85, 2.3.1.86
   H+ + Malonyl-CoA + ACP <-> CoA + Malonyl-acyl-carrierprotein-  (cytosol)
   Genes: RPC_RS22995 and RPC_RS11470

7. butyryl-[acyl-carrier protein]:malonyl-[acyl-carrier-protein] C-acyltransferase (decarboxylating) (rxn05346_c0), EC 2.3.1.179, 2.3.1.180, 2.3.1.41
   Butyryl-ACP + Malonyl-acyl-carrierprotein- -> CO2 + 3-Oxohexanoyl-[acp] + ACP  (cytosol)
   Genes: (RPC_RS11490 and RPC_RS13395 and RPC_RS10540 and RPC_RS14035) or RPC_RS01755

8. (3R)-3-Hydroxyhexanoyl-[acyl-carrier-protein]:NADP+ oxidoreductase (rxn05337_c0), EC 1.1.1.100, 2.3.1.85, 2.3.1.86
   NADP + D-3-Hydroxyhexanoyl-[acp] <-> NADPH + 3-Oxohexanoyl-[acp]  (cytosol)
   Genes: RPC_RS11480

9. acetyl-CoA:[acyl-carrier-protein] S-acetyltransferase (rxn05349_c0), EC 2.3.1.179, 2.3.1.180, 2.3.1.38
   Acetyl-CoA + ACP <-> CoA + Acetyl-ACP  (cytosol)
   Genes: RPC_RS10540 and RPC_RS11490 and RPC_RS13395 and RPC_RS14035

10. Acyl-[acyl-carrier-protein]:malonyl-[acyl-carrier-protein] C-acyltransferase (decarboxylating) (rxn05347_c0), EC 2.3.1.179, 2.3.1.180, 2.3.1.41
   Malonyl-acyl-carrierprotein- + Acetyl-ACP -> CO2 + Acetoacetyl-ACP + ACP  (cytosol)
   Genes: (RPC_RS10540 and RPC_RS11490 and RPC_RS14035 and RPC_RS13395) or RPC_RS01755

11. (3R)-3-Hydroxybutanoyl-[acyl-carrier protein]:NADP+ oxidoreductase (rxn05339_c0), EC 1.1.1.100, 2.3.1.85, 2.3.1.86
   NADP + (R)-3-Hydroxybutanoyl-[acyl-carrier protein] <-> NADPH + Acetoacetyl-ACP  (cytosol)
   Genes: RPC_RS11480

12. fatty-acyl-ACP synthase (n-C14:0ACP), mitochondrial (rxn09436_c0)
   H2O + 2 NADP + CO2 + Myristoyl-ACP + ACP -> 2 NADPH + 2 H+ + Dodecanoyl-ACP + Malonyl-acyl-carrierprotein-  (cytosol)

13. hexanoyl-[acyl-carrier protein]:malonyl-[acyl-carrier-protein] C-acyltransferase (decarboxylating) (rxn05350_c0), EC 2.3.1.179, 2.3.1.180, 2.3.1.41
   H+ + Hexanoyl-ACP + Malonyl-acyl-carrierprotein- -> CO2 + 3-oxooctanoyl-acp + ACP  (cytosol)
   Genes: (RPC_RS11490 and RPC_RS13395 and RPC_RS10540 and RPC_RS14035) or RPC_RS01755

14. (3R)-3-Hydroxyoctanoyl-[acyl-carrier-protein]:NADP+ oxidoreductase (rxn05341_c0), EC 1.1.1.100, 2.3.1.85, 2.3.1.86
   NADP + (R)-3-Hydroxyoctanoyl-[acyl-carrier protein] <-> NADPH + H+ + 3-oxooctanoyl-acp  (cytosol)
   Genes: RPC_RS11480

15. Decanoyl-[acyl-carrier protein]:malonyl-[acyl-carrier-protein] C-acyltransferase (decarboxylating) (rxn05348_c0), EC 2.3.1.179, 2.3.1.180, 2.3.1.41
   Decanoyl-ACP + Malonyl-acyl-carrierprotein- -> CO2 + 3-oxododecanoyl-acp + ACP  (cytosol)
   Genes: (RPC_RS10540 and RPC_RS11490 and RPC_RS14035 and RPC_RS13395) or RPC_RS01755

16. (3R)-3-Hydroxydodecanoyl-[acyl-carrier-protein]:NADP+ oxidoreductase (rxn05340_c0), EC 1.1.1.100, 2.3.1.85, 2.3.1.86
   NADP + D-3-Hydroxydodecanoyl-[acp] <-> NADPH + 3-oxododecanoyl-acp  (cytosol)
   Genes: RPC_RS11480

17. Tetradecanoyl-[acyl-carrier protein]:malonyl-[acyl-carrier-protein] C-acyltransferase (decarboxylating) (rxn05344_c0), EC 2.3.1.179, 2.3.1.180, 2.3.1.41
   Myristoyl-ACP + Malonyl-acyl-carrierprotein- -> CO2 + 3-oxohexadecanoyl-acp + ACP  (cytosol)
   Genes: (RPC_RS10540 and RPC_RS11490 and RPC_RS14035 and RPC_RS13395) or RPC_RS01755

18. (3R)-3-Hydroxypalmitoyl-[acyl-carrier-protein]:NADP+ oxidoreductase (rxn05336_c0), EC 1.1.1.100, 2.3.1.85, 2.3.1.86
   NADP + R-3-hydroxypalmitoyl-acyl-carrierprotein- <-> NADPH + 3-oxohexadecanoyl-acp  (cytosol)
   Genes: RPC_RS11480

19. Octanoyl-[acyl-carrier protein]:malonyl-[acyl-carrier-protein] C-acyltransferase (decarboxylating) (rxn05343_c0), EC 2.3.1.179, 2.3.1.180, 2.3.1.41
   Octanoyl-ACP + Malonyl-acyl-carrierprotein- -> CO2 + 3-oxodecanoyl-acp + ACP  (cytosol)
   Genes: (RPC_RS14035 and RPC_RS11490 and RPC_RS10540 and RPC_RS13395) or RPC_RS01755

20. (3R)-3-Hydroxydecanoyl-[acyl-carrier-protein]:NADP+ oxidoreductase (rxn05338_c0), EC 1.1.1.100, 2.3.1.85, 2.3.1.86
   NADP + (R)-3-Hydroxydecanoyl-[acyl-carrier protein] <-> NADPH + H+ + 3-oxodecanoyl-acp  (cytosol)
   Genes: RPC_RS11480

21. Decanoyl-[acyl-carrier protein]:malonyl-CoA C-acyltransferase(decarboxylating, oxoacyl- and enoyl-reducing) (rxn05327_c0), EC 1.3.1.9, 2.3.1.86
   NADH + 2 H+ + (2E)-Decenoyl-[acp] -> NAD + Decanoyl-ACP  (cytosol)
   Genes: RPC_RS15975 and RPC_RS01750 and RPC_RS05730 and RPC_RS10015

22. Butyryl-[acyl-carrier protein]:malonyl-CoA C-acyltransferase(decarboxylating, oxoacyl- and enoyl-reducing) (rxn05322_c0), EC 1.3.1.9, 2.3.1.86
   NADH + 2 H+ + But-2-enoyl-[acyl-carrier protein] -> NAD + Butyryl-ACP  (cytosol)
   Genes: RPC_RS15975 and RPC_RS01750 and RPC_RS05730 and RPC_RS10015

23. rxn07579 (rxn07579_c0), EC 1.3.1.-, 1.3.1.9
   NADH + H+ + (2E)-Octadecenoyl-[acp] <-> NAD + Stearoyl-[acyl-carrier protein]  (cytosol)
   Genes: RPC_RS15975 and RPC_RS01750 and RPC_RS05730 and RPC_RS10015

24. fatty-acid--CoA ligase (hexadecenoate), peroxisomal (rxn09450_c0)
   ATP + CoA + hexadecenoate -> PPi + AMP + Hexadecenoyl-CoA  (cytosol)
   Genes: RPC_RS06790 and RPC_RS09320 and RPC_RS10955 and RPC_RS20365 and RPC_RS05285 and RPC_RS16885 and RPC_RS16060 and RPC_RS04280 and RPC_RS23070 and RPC_RS20865 and RPC_RS25035 and RPC_RS08395 and RPC_RS14870 and RPC_RS01240 and RPC_RS11125 and RPC_RS04330

25. Octanoyl-[acyl-carrier protein]:malonyl-CoA C-acyltransferase(decarboxylating, oxoacyl- and enoyl-reducing) (rxn05325_c0), EC 1.3.1.9, 2.3.1.86
   NADH + H+ + (2E)-Octenoyl-[acp] -> NAD + Octanoyl-ACP  (cytosol)
   Genes: RPC_RS15975 and RPC_RS01750 and RPC_RS05730 and RPC_RS10015

26. Palmitate:CoA ligase (AMP-forming) (rxn00947_c0), EC 6.2.1.3
   ATP + CoA + Palmitate -> PPi + AMP + H+ + Palmitoyl-CoA  (cytosol)
   Genes: RPC_RS06790 and RPC_RS09320 and RPC_RS20365 and RPC_RS05285 and RPC_RS16885 and RPC_RS16060 and RPC_RS04280 and RPC_RS23070 and RPC_RS20865 and RPC_RS25035 and RPC_RS14870 and RPC_RS08395 and RPC_RS01240 and RPC_RS11125 and RPC_RS04330 and RPC_RS10955

27. Acetyl-CoA:carbon-dioxide ligase (ADP-forming) (rxn00533_c0), EC 6.4.1.2
   ATP + Acetyl-CoA + H2CO3 <-> ADP + Phosphate + H+ + Malonyl-CoA  (cytosol)
   Genes: RPC_RS16820 or (RPC_RS15550 and RPC_RS05355 and RPC_RS16820)

28. Hexadecanoyl-[acyl-carrier protein]:malonyl-CoA C-acyltransferase(decarboxylating, oxoacyl- and enoyl-reducing) (rxn05328_c0), EC 1.3.1.9, 2.3.1.86
   NADH + H+ + (2E)-Hexadecenoyl-[acp] -> NAD + hexadecanoyl-acp  (cytosol)
   Genes: RPC_RS15975 and RPC_RS01750 and RPC_RS05730 and RPC_RS10015

29. Tetradecanoyl-[acyl-carrier protein]:malonyl-CoA C-acyltransferase(decarboxylating, oxoacyl- and enoyl-reducing) (rxn05323_c0), EC 1.3.1.9, 2.3.1.86
   NADH + 2 H+ + (2E)-Tetradecenoyl-[acp] -> NAD + Myristoyl-ACP  (cytosol)
   Genes: RPC_RS15975 and RPC_RS01750 and RPC_RS05730 and RPC_RS10015

30. Hexanoyl-[acyl-carrier protein]:malonyl-CoA C-acyltransferase(decarboxylating, oxoacyl- and enoyl-reducing) (rxn05326_c0), EC 1.3.1.9, 2.3.1.86
   NADH + H+ + (2E)-Hexenoyl-[acp] -> NAD + Hexanoyl-ACP  (cytosol)
   Genes: RPC_RS15975 and RPC_RS01750 and RPC_RS05730 and RPC_RS10015

Genes: RPC_RS11490, RPC_RS13395, RPC_RS10540, RPC_RS14035, RPC_RS01755, RPC_RS14370, RPC_RS14375, RPC_RS15975, RPC_RS01750, RPC_RS05730, RPC_RS10015, RPC_RS22995, RPC_RS11470, RPC_RS11480, RPC_RS06790, RPC_RS09320, RPC_RS10955, RPC_RS20365, RPC_RS05285, RPC_RS16885, RPC_RS16060, RPC_RS04280, RPC_RS23070, RPC_RS20865, RPC_RS25035, RPC_RS08395, RPC_RS14870, RPC_RS01240, RPC_RS11125, RPC_RS04330, RPC_RS16820, RPC_RS15550, RPC_RS05355